A KEGG organism pathway
Organism: Brucella melitensis NI (Prokaryotes > Bacteria > Alphaproteobacteria > Brucella)
Derived from the reference map by orthology, which does not show that the pathway is active here.

Reaction sequence 1
Step 1: Pantothenate => D-4'-Phosphopantothenate. ATP + Pantothenate <=> ADP + D-4'-Phosphopantothenate (R03018, EC 2.7.1.33). Catalysed by type I pantothenate kinase: BMNI_I1989.
Step 2: D-4'-Phosphopantothenate => (R)-4'-Phosphopantothenoyl-L-cysteine. CTP + D-4'-Phosphopantothenate + L-Cysteine <=> CMP + Diphosphate + (R)-4'-Phosphopantothenoyl-L-cysteine (R04231, EC 6.3.2.5). Catalysed by phosphopantothenoylcysteine decarboxylase / phosphopantothenate---cysteine ligase: BMNI_II1007.
Step 3: (R)-4'-Phosphopantothenoyl-L-cysteine => Pantetheine 4'-phosphate. (R)-4'-Phosphopantothenoyl-L-cysteine <=> Pantetheine 4'-phosphate + CO2 (R03269, EC 4.1.1.36). Catalysed by phosphopantothenoylcysteine decarboxylase / phosphopantothenate---cysteine ligase: BMNI_II1007.
Step 4: Pantetheine 4'-phosphate <=> Dephospho-CoA. ATP + Pantetheine 4'-phosphate <=> Diphosphate + Dephospho-CoA (R03035, EC 2.7.7.3). Catalysed by pantetheine-phosphate adenylyltransferase: BMNI_I1069.
Step 5: Dephospho-CoA => CoA. ATP + Dephospho-CoA <=> ADP + CoA (R00130, EC 2.7.1.24). Catalysed by dephospho-CoA kinase: BMNI_I1971.

Reaction sequence 2
Step 1: Uracil <=> 5,6-Dihydrouracil. 5,6-Dihydrouracil + NAD+ <=> Uracil + NADH + H+ (R00977, EC 1.3.1.1). Catalysed by dihydropyrimidine dehydrogenase (NAD+) subunit PreT: BMNI_I0310; dihydropyrimidine dehydrogenase (NAD+) subunit PreA: BMNI_I0309.
Step 2: 5,6-Dihydrouracil => 3-Ureidopropionate. 5,6-Dihydrouracil + H2O <=> 3-Ureidopropionate (R02269, EC 3.5.2.2). Catalysed by dihydropyrimidinase: BMNI_I0304.
Step 3: 3-Ureidopropionate => beta-Alanine. 3-Ureidopropionate + H2O <=> beta-Alanine + CO2 + Ammonia (R00905, EC 3.5.1.6). Catalysed by beta-ureidopropionase / N-carbamoyl-L-amino-acid hydrolase: BMNI_I0305.
Step 4: New starting compound: Thymine => (R)-5,6-Dihydrothymine. (R)-5,6-Dihydrothymine + NAD+ <=> Thymine + NADH + H+ (R11026, EC 1.3.1.1). Catalysed by dihydropyrimidine dehydrogenase (NAD+) subunit PreT: BMNI_I0310; dihydropyrimidine dehydrogenase (NAD+) subunit PreA: BMNI_I0309.
Step 5: (R)-5,6-Dihydrothymine => (R)-3-Ureidoisobutyrate. (R)-5,6-Dihydrothymine + H2O <=> (R)-3-Ureidoisobutyrate (R03055, EC 3.5.2.2). Catalysed by dihydropyrimidinase: BMNI_I0304.
Step 6: (R)-3-Ureidoisobutyrate => (R)-3-Amino-2-methylpropanoate. (R)-3-Ureidoisobutyrate + H2O <=> (R)-3-Amino-2-methylpropanoate + CO2 + Ammonia (R04666, EC 3.5.1.6). Catalysed by beta-ureidopropionase / N-carbamoyl-L-amino-acid hydrolase: BMNI_I0305.

Reaction sequence 3 (genes listed for only part of it)
Step 1: L-Valine <=> 3-Methyl-2-oxobutanoic acid. L-Valine + 2-Oxoglutarate <=> 3-Methyl-2-oxobutanoic acid + L-Glutamate (R01214, EC 2.6.1.42). Catalysed by branched-chain amino acid aminotransferase: BMNI_II0622.
Step 2: 3-Methyl-2-oxobutanoic acid => 2-Dehydropantoate. 5,10-Methylenetetrahydrofolate + 3-Methyl-2-oxobutanoic acid + H2O <=> Tetrahydrofolate + 2-Dehydropantoate (R01226, EC 2.1.2.11). Catalysed by 3-methyl-2-oxobutanoate hydroxymethyltransferase: BMNI_I0356.
Step 3: 2-Dehydropantoate <=> (R)-Pantoate. Reaction R02472. No gene is listed for this step.
Step 4: New starting compound: L-Aspartate => beta-Alanine. Reaction R00489. No gene is listed for this step.
Step 5: (R)-Pantoate + beta-Alanine => Pantothenate. ATP + (R)-Pantoate + beta-Alanine <=> AMP + Diphosphate + Pantothenate (R02473, EC 6.3.2.1). Catalysed by pantoate--beta-alanine ligase: BMNI_I0355.

Further reactions
- 3-Aminopropanal => beta-Alanine. 3-Aminopropanal + NAD+ + H2O <=> beta-Alanine + NADH + H+ (R00904, EC 1.2.1.3). Catalysed by aldehyde dehydrogenase (NAD+): BMNI_II1000, BMNI_II0627, BMNI_II0958.
- Pantetheine 4'-phosphate <=> Dephospho-CoA. Dephospho-CoA + H2O <=> Pantetheine 4'-phosphate + AMP (R03036, EC 3.6.1.9). Catalysed by nucleoside triphosphate diphosphatase: BMNI_I1039.
- CoA + Apo-[acyl-carrier protein] => Acyl-carrier protein + Adenosine 3',5'-bisphosphate. CoA + Apo-[acyl-carrier protein] <=> Adenosine 3',5'-bisphosphate + Acyl-carrier protein (R01625, EC 2.7.8.7). Catalysed by holo-[acyl-carrier protein] synthase: BMNI_I0660.
- Pyruvate => (S)-2-Acetolactate. (S)-2-Acetolactate + CO2 <=> 2 Pyruvate (R00226, EC 2.2.1.6). Catalysed by acetolactate synthase I/II/III large subunit: BMNI_I1344, BMNI_II0886; acetolactate synthase I/III small subunit: BMNI_I1343.
- (S)-2-Acetolactate => (R)-2,3-Dihydroxy-3-methylbutanoate. (R)-2,3-Dihydroxy-3-methylbutanoate + NADP+ <=> (S)-2-Acetolactate + NADPH + H+ (R04439, EC 1.1.1.86). Catalysed by ketol-acid reductoisomerase: BMNI_I1335.
- (R)-2,3-Dihydroxy-3-methylbutanoate => 3-Methyl-2-oxobutanoic acid. (R)-2,3-Dihydroxy-3-methylbutanoate <=> 3-Methyl-2-oxobutanoic acid + H2O (R04441, EC 4.2.1.9). Catalysed by dihydroxy-acid dehydratase: BMNI_I0097.
- Pantetheine => Pantetheine 4'-phosphate. ATP + Pantetheine <=> ADP + Pantetheine 4'-phosphate (R02971, EC 2.7.1.33). Catalysed by type I pantothenate kinase: BMNI_I1989.
- N-((R)-Pantothenoyl)-L-cysteine => (R)-4'-Phosphopantothenoyl-L-cysteine. ATP + N-((R)-Pantothenoyl)-L-cysteine <=> ADP + (R)-4'-Phosphopantothenoyl-L-cysteine (R04391, EC 2.7.1.33). Catalysed by type I pantothenate kinase: BMNI_I1989.

This pathway is Pantothenate and CoA biosynthesis - Brucella melitensis NI.
KEGG pathway bmw00770
Class: Metabolism > Metabolism of cofactors and vitamins

Modules complete in this genome
- Valine/isoleucine biosynthesis, pyruvate => valine / 2-oxobutanoate => isoleucine (M00019)
- Pyrimidine degradation, uracil => beta-alanine, thymine => 3-aminoisobutanoate (M00046)
- Coenzyme A biosynthesis, pantothenate => CoA (M00120)
